A KEGG organism pathway
Organism: Sphingobium sp. RSMS (Prokaryotes > Bacteria > Alphaproteobacteria > Sphingobium)
Genes are placed on KEGG's reference pathway by orthology. The organism may not use every step.
Only part of this genome's gene assignments is listed here.

Reaction sequence 1
1. Propanoyl-CoA => (S)-Methylmalonyl-CoA. ATP + Propanoyl-CoA + HCO3- <=> ADP + Orthophosphate + (S)-Methylmalonyl-CoA (R01859, EC 6.4.1.3). Catalysed by propionyl-CoA carboxylase alpha subunit: EGM87_06060; propionyl-CoA carboxylase beta subunit: EGM87_06080.
2. (S)-Methylmalonyl-CoA <=> (R)-Methylmalonyl-CoA. (R)-Methylmalonyl-CoA <=> (S)-Methylmalonyl-CoA (R02765, EC 5.1.99.1). Catalysed by methylmalonyl-CoA/ethylmalonyl-CoA epimerase: EGM87_05370, mce (EGM87_06075), EGM87_20150.
3. (R)-Methylmalonyl-CoA <=> Succinyl-CoA (R00833, EC 5.4.99.2). Catalysed by methylmalonyl-CoA mutase: scpA (EGM87_06070).

Further reactions
  L-Leucine <=> 4-Methyl-2-oxopentanoate. L-Leucine + 2-Oxoglutarate <=> 4-Methyl-2-oxopentanoate + L-Glutamate (R01090, EC 2.6.1.42). Catalysed by branched-chain amino acid aminotransferase: EGM87_13180.
  Enzyme N6-(dihydrolipoyl)lysine => Enzyme N6-(lipoyl)lysine. Enzyme N6-(dihydrolipoyl)lysine + NAD+ <=> Enzyme N6-(lipoyl)lysine + NADH + H+ (R07618, EC 1.8.1.4). Catalysed by dihydrolipoyl dehydrogenase: lpdA (EGM87_01385), lpdA (EGM87_07495).
  3-Methylbutanoyl-CoA => 3-Methylcrotonyl-CoA. 3-Methylbutanoyl-CoA + FAD <=> 3-Methylcrotonyl-CoA + FADH2 (R04095, EC 1.3.8.7). Catalysed by acyl-CoA dehydrogenase: EGM87_23030.
  3-Methylcrotonyl-CoA => 3-Methylglutaconyl-CoA. ATP + 3-Methylcrotonyl-CoA + HCO3- <=> ADP + Orthophosphate + 3-Methylglutaconyl-CoA (R04138, EC 6.4.1.4). Catalysed by 3-methylcrotonyl-CoA carboxylase beta subunit: EGM87_01600.
  (S)-2-Methylbutanoyl-CoA => 2-Methylbut-2-enoyl-CoA. (S)-2-Methylbutanoyl-CoA + Acceptor <=> 2-Methylbut-2-enoyl-CoA + Reduced acceptor (R03172, EC 1.3.8.7). Catalysed by acyl-CoA dehydrogenase: EGM87_23030.
  2-Methylbut-2-enoyl-CoA => (2S,3S)-3-Hydroxy-2-methylbutanoyl-CoA. (2S,3S)-3-Hydroxy-2-methylbutanoyl-CoA <=> 2-Methylbut-2-enoyl-CoA + H2O (R04204, EC 4.2.1.17). Catalysed by 3-hydroxyacyl-CoA dehydrogenase / enoyl-CoA hydratase / 3-hydroxybutyryl-CoA epimerase: EGM87_05435, EGM87_07580.
  (2S,3S)-3-Hydroxy-2-methylbutanoyl-CoA <=> 2-Methylacetoacetyl-CoA. (2S,3S)-3-Hydroxy-2-methylbutanoyl-CoA + NAD+ <=> 2-Methylacetoacetyl-CoA + NADH + H+ (R04203, EC 1.1.1.35). Catalysed by 3-hydroxyacyl-CoA dehydrogenase / enoyl-CoA hydratase / 3-hydroxybutyryl-CoA epimerase: EGM87_05435, EGM87_07580.
  Acetyl-CoA <=> Acetoacetyl-CoA. 2 Acetyl-CoA <=> CoA + Acetoacetyl-CoA (R00238, EC 2.3.1.9). Catalysed by acetyl-CoA C-acetyltransferase: EGM87_05430, EGM87_06040, EGM87_07260, EGM87_07575, EGM87_10245, EGM87_10305, EGM87_19385, EGM87_20355, EGM87_21525, EGM87_23215.
  2-Methylpropanoyl-CoA => 2-Methylprop-2-enoyl-CoA. 2-Methylpropanoyl-CoA + Acceptor <=> 2-Methylprop-2-enoyl-CoA + Reduced acceptor (R02661, EC 1.3.8.7). Catalysed by acyl-CoA dehydrogenase: EGM87_23030.
  2-Methylprop-2-enoyl-CoA => (S)-3-Hydroxyisobutyryl-CoA. 2-Methylprop-2-enoyl-CoA + H2O <=> (S)-3-Hydroxyisobutyryl-CoA (R04224, EC 4.2.1.17). Catalysed by 3-hydroxyacyl-CoA dehydrogenase / enoyl-CoA hydratase / 3-hydroxybutyryl-CoA epimerase: EGM87_05435, EGM87_07580.
  (S)-3-Hydroxyisobutyrate <=> (S)-Methylmalonate semialdehyde. (S)-3-Hydroxyisobutyrate + NAD+ <=> (S)-Methylmalonate semialdehyde + NADH + H+ (R05066, EC 1.1.1.31). Catalysed by 3-hydroxyisobutyrate dehydrogenase: mmsB (EGM87_07545).
  (S)-Methylmalonate semialdehyde => Methylmalonate. (S)-Methylmalonate semialdehyde + NAD+ + H2O <=> Methylmalonate + NADH + H+ (R03869, EC 1.2.1.3). Catalysed by aldehyde dehydrogenase (NAD+): EGM87_05035, EGM87_07215, EGM87_20095.
  3-Methylcrotonyl-CoA <=> 3-Hydroxyisovaleryl-CoA. 3-Hydroxyisovaleryl-CoA <=> 3-Methylcrotonyl-CoA + H2O (R04137, EC 4.2.1.17). Catalysed by 3-hydroxyacyl-CoA dehydrogenase / enoyl-CoA hydratase / 3-hydroxybutyryl-CoA epimerase: EGM87_05435, EGM87_07580.
  L-Valine <=> 3-Methyl-2-oxobutanoic acid. L-Valine + 2-Oxoglutarate <=> 3-Methyl-2-oxobutanoic acid + L-Glutamate (R01214, EC 2.6.1.42). Catalysed by branched-chain amino acid aminotransferase: EGM87_13180.
  L-Isoleucine <=> (S)-3-Methyl-2-oxopentanoic acid. L-Isoleucine + 2-Oxoglutarate <=> (S)-3-Methyl-2-oxopentanoic acid + L-Glutamate (R02199, EC 2.6.1.42). Catalysed by branched-chain amino acid aminotransferase: EGM87_13180.

The pathway described above: Valine, leucine and isoleucine degradation - Sphingobium sp. RSMS
KEGG pathway sprs00280
Class: Metabolism > Amino acid metabolism

Modules complete in this genome
  Propanoyl-CoA metabolism, propanoyl-CoA => succinyl-CoA (M00741)
